Path2Models BMID000000141918: Phenylpropanoid biosynthesis
Organism: Corynebacterium jeikeium (strain K411)
2 reactions and 1 gene.
The model assigns no subsystems; reactions are grouped by the KEGG pathway of their KEGG reaction, so a group may be only a fragment of its pathway. Arrows are two-way because the pipeline did not curate directions.

- H2O + cis-beta-D-glucosyl-2-hydroxycinnamate ⇌ cis-2-coumarate + D-glucopyranose in the intracellular. beta-D-Glucosyl-2-coumarinate glucohydrolase (EC 3.2.1.21), encoded by jk0930.
- H2O + coumarin ⇌ H(+) + cis-2-coumarate in the intracellular. R04999, no gene assigned.